One subsystem of Lactobacillus johnsonii strain W1 (Tjmoutinho/Lactobacillus), a genome-scale metabolic model of Lactobacillus johnsonii: 14 reactions and 15 genes.
The model file names no subsystems; reactions are grouped by the subsystem or pathway that their identifiers have in BiGG, VMH, KEGG or MetaCyc, so a group may be only a fragment of its pathway.

- ATP + D-Ribose <=> ADP + H+ + ribose-5-phosphate in the cytosol. ATP:D-ribose 5-phosphotransferase (EC 2.7.1.15), encoded by 33959_._153_._peg_._1097.
- ATP + ribose-5-phosphate <=> AMP + H+ + PRPP in the cytosol. ATP:D-ribose-5-phosphate diphosphotransferase (EC 2.7.6.1), encoded by 33959_._153_._peg_._1794 or 33959_._153_._peg_._396.
- Glyceraldehyde3-phosphate + Sedoheptulose7-phosphate <=> ribose-5-phosphate + D-Xylulose5-phosphate in the cytosol. Sedoheptulose-7-phosphate:D-glyceraldehyde-3-phosphate glycolaldehyde transferase (EC 2.2.1.1), encoded by 33959_._153_._peg_._1423.
- Ribose 1-phosphate <=> ribose-5-phosphate in the cytosol. D-Ribose 1,5-phosphomutase (EC 5.4.2.2, 5.4.2.7), encoded by 33959_._153_._peg_._391.
- D-Ribulose5-phosphate <=> D-Xylulose5-phosphate in the cytosol. D-Ribulose-5-phosphate 3-epimerase (EC 5.1.3.1), encoded by 33959_._153_._peg_._1002 or 33959_._153_._peg_._269.
- Phosphate + D-Xylulose5-phosphate => H2O + Glyceraldehyde3-phosphate + Acetylphosphate in the cytosol. D-Xylulose 5-phosphate D-glyceraldehyde-3-phosphate-lyase (adding phosphate; acetyl-phosphate-forming) (EC 4.1.2.22, 4.1.2.9), encoded by 33959_._153_._peg_._1091.
- deoxyribose-5-phosphate <=> Acetaldehyde + Glyceraldehyde3-phosphate in the cytosol. 2-deoxy-D-ribose-5-phosphate acetaldehyde-lyase (D-glyceraldehyde-3-phosphate-forming) (EC 4.1.2.4), encoded by 33959_._153_._peg_._1438.
- ATP + 2-keto-3-deoxygluconate <=> ADP + H+ + 2-Keto-3-deoxy-6-phosphogluconate in the cytosol. ATP:2-dehydro-3-deoxy-D-gluconate 6-phosphotransferase (EC 2.7.1.178, 2.7.1.45), encoded by 33959_._153_._peg_._1191.
- ATP + Glycerate <=> ADP + H+ + 2-Phospho-D-glycerate in the cytosol. ATP:(R)-glycerate 2-phosphotransferase (EC 2.7.1.-, 2.7.1.165, 2.7.1.31), encoded by 33959_._153_._peg_._1031.
- ADP + H+ + deoxyribose-5-phosphate <=> ATP + Thyminose in the cytosol. Deoxyribokinase (EC 2.7.1.15), encoded by 33959_._153_._peg_._1097.
- ATP + GLCN <=> ADP + H+ + 6-Phospho-D-gluconate in the cytosol. ATP:D-Gluconate 6-phosphotransferase (EC 2.7.1.12), encoded by 33959_._153_._peg_._590 or 33959_._153_._peg_._590.
- NADP + 6-Phospho-D-gluconate => NADPH + CO2 + D-Ribulose5-phosphate in the cytosol. 6-Phospho-D-gluconate:NADP+ 2-oxidoreductase (decarboxylating) (EC 1.1.1.351, 1.1.1.44), encoded by 33959_._153_._peg_._828.
- NADP + beta-D-Glucose 6-phosphate <=> NADPH + H+ + 6-phospho-D-glucono-1-5-lactone in the cytosol. beta-D-Glucose-6-phosphate:NADP+ 1-oxoreductase (EC 1.1.1.49), encoded by 33959_._153_._peg_._656.
- H2O + 6-phospho-D-glucono-1-5-lactone => H+ + 6-Phospho-D-gluconate in the cytosol. 6-Phospho-D-glucono-1,5-lactone lactonohydrolase (EC 3.1.1.31), encoded by 33959_._153_._peg_._1520.

Subsystem: Pentose phosphate pathway